One subsystem of AGORA2 Campylobacter coli LMG 9853, a genome-scale metabolic model of Campylobacter coli LMG 9853, version 2.01: 20 reactions and 21 genes.

1. alcohol dehydrogenase (ethanol), EC 1.1.1.1, 1.1.1.71
   Ethanol + NAD+ <=> Acetaldehyde + H+ + NADH  (cytosol)
   Genes: (WP_002838717.1 or CCO81_RS05235) or (CCO81_RS05235 or WP_002838717.1)

2. Aldehyde Dehydrogenase (Acetaldehyde, NAD), EC 1.2.1.3, 1.2.1.5
   Acetaldehyde + H2O + NAD+ => Acetate + 2 H+ + NADH  (cytosol)
   Genes: WP_002790379.1

3. Acetyl Coenzyme A Synthetase, EC 6.2.1.1
   Acetate + ATP + CoA => Acetyl-CoA + AMP + Diphosphate  (cytosol)
   Genes: CCO81_RS06405 or CCO81_RS04030 or WP_002779507.1

4. Enolase, EC 4.2.1.11
   D-Glycerate 2-phosphate <=> H2O + Phosphoenolpyruvate  (cytosol)
   Genes: 887307.3.542_3.peg

5. Pyruvate Kinase, EC 2.7.1.40
   ADP + H+ + Phosphoenolpyruvate => ATP + Pyruvate  (cytosol)
   Genes: 887307.3.278_36.peg

6. L-Lactate Dehydrogenase, EC 1.1.1.27
   L-lactate + NAD+ <=> H+ + NADH + Pyruvate  (cytosol)
   Genes: CCO81_RS08100 or CCO81_RS08100

7. Fructose-Bisphosphate Aldolase, EC 4.1.2.13
   D-Fructose 1,6-bisphosphate <=> Dihydroxyacetone phosphate + Glyceraldehyde 3-phosphate  (cytosol)
   Genes: 887307.3.1483_5.peg

8. Triose-Phosphate Isomerase, EC 5.3.1.1
   Dihydroxyacetone phosphate <=> Glyceraldehyde 3-phosphate  (cytosol)
   Genes: 887307.3.813_45.peg

9. Glyceraldehyde-3-Phosphate Dehydrogenase, EC 1.2.1.12, 1.2.1.59
   Glyceraldehyde 3-phosphate + NAD+ + phosphate <=> 3-Phospho-D-glyceroyl phosphate + H+ + NADH  (cytosol)
   Genes: 887307.3.815_11.peg

10. Diphosphoglyceromutase, EC 5.4.2.4
   3-Phospho-D-glyceroyl phosphate <=> 2,3-bisphosphonato-D-glycerate(5-) + H+  (cytosol)
   Genes: CCO81_RS04550

11. D-Glyceraldehyde-3-phosphate:NADP+ oxidoreductase(phosphorylating), EC 1.2.1.13, 1.2.1.59
   Glyceraldehyde 3-phosphate + NADP+ + phosphate <=> 3-Phospho-D-glyceroyl phosphate + H+ + NADPH  (cytosol)
   Genes: 887307.3.103_12.peg

12. Phosphoglycerate Kinase, EC 2.7.2.3
   3-Phospho-D-glycerate + ATP <=> 3-Phospho-D-glyceroyl phosphate + ADP  (cytosol)
   Genes: 887307.3.814_30.peg

13. Fructose-Bisphosphatase, EC 3.1.3.11
   D-Fructose 1,6-bisphosphate + H2O => D-Fructose 6-phosphate + phosphate  (cytosol)
   Genes: 887307.3.1570_8.peg

14. beta-D-Glucose 6-phosphate ketol-isomerase, EC 5.3.1.9
   beta-D-glucose 6-phosphate <=> D-Fructose 6-phosphate  (cytosol)
   Genes: CCO81_RS04020 or WP_002798730.1

15. Glucose-6-Phosphate Isomerase, EC 5.3.1.9
   D-Glucose 6-phosphate <=> D-Fructose 6-phosphate  (cytosol)
   Genes: 887307.3.926_27.peg

16. Phosphofructokinase, EC 2.7.1.11
   ATP + D-Tagatose 6-phosphate => ADP + H+ + D-Tagatose 1,6-biphosphate  (cytosol)
   Genes: WP_002782175.1

17. Phosphoglycerate Mutase, EC 5.4.2.1, 5.4.2.11, 5.4.2.12
   D-Glycerate 2-phosphate <=> 3-Phospho-D-glycerate  (cytosol)
   Genes: 887307.3.1060_34.peg

18. Phosphoglucomutase, EC 5.4.2.2, 5.4.2.5, 5.4.2.8
   D-Glucose 1-phosphate <=> D-Glucose 6-phosphate  (cytosol)
   Genes: CCO81_RS04550

19. alpha-D-Glucose 6-phosphate ketol-isomerase, EC 5.3.1.9
   D-Glucose 6-phosphate <=> beta-D-glucose 6-phosphate  (cytosol)
   Genes: CCO81_RS04020 or WP_002798730.1

20. D-Glyceraldehyde:NAD+ Oxidoreductase Ec:1.2.1.3
   D-Glyceraldehyde + H2O + NAD+ <=> D-glycerate + 2 H+ + NADH  (cytosol)
   Genes: WP_002790379.1

Genes: CCO81_RS06405, CCO81_RS04030, WP_002779507.1, WP_002838717.1, CCO81_RS05235, WP_002790379.1, CCO81_RS04550, 887307.3.542_3.peg, 887307.3.1483_5.peg, 887307.3.1570_8.peg, CCO81_RS04020, WP_002798730.1, 887307.3.815_11.peg, 887307.3.103_12.peg, CCO81_RS08100, WP_002782175.1, 887307.3.926_27.peg, 887307.3.814_30.peg, 887307.3.1060_34.peg, 887307.3.278_36.peg, 887307.3.813_45.peg

Subsystem: Glycolysis/gluconeogenesis